Limonene and pinene degradation in Corynebacterium diphtheriae (strain PW8)
Subsystem of Path2Models BMID000000141292, a genome-scale metabolic model of Corynebacterium diphtheriae (strain PW8). It holds 2 reactions and 1 gene.
The model assigns no subsystems; reactions are grouped by the KEGG pathway of their KEGG reaction, so a group may be only a fragment of its pathway. Arrows are two-way because the pipeline did not curate directions.

- 3-Hydroxy-2,6-dimethyl-5-methylene-heptanoyl-CoA <-> trans-2-Methyl-5-isopropylhexa-2,5-dienoyl-CoA + H2O in the intracellular. trans-2-Methyl-5-isopropylhexa-2,5-dienoyl-CoA hydro-lyase (EC 4.2.1.17), encoded by CDPW8_0785. KEGG R06412.
- 3-Hydroxy-2,6-dimethyl-5-methylene-heptanoyl-CoA <-> cis-2-Methyl-5-isopropylhexa-2,5-dienoyl-CoA + H2O in the intracellular. cis-2-Methyl-5-isopropylhexa-2,5-dienoyl-CoA hydro-lyase (EC 4.2.1.17), encoded by CDPW8_0785. KEGG R06411.